Pathway: Galactose metabolism - Pasteurella multocida subsp. multocida Pm70
KEGG pathway pmu00052
Organism: Pasteurella multocida subsp. multocida Pm70 (Prokaryotes > Bacteria > other Gammaproteobacteria > Pasteurella)
Projected from a reference pathway through KEGG orthologs, so not all of it need apply to this organism.
Class: Metabolism > Carbohydrate metabolism

Galactose degradation, Leloir pathway, galactose => alpha-D-glucose-1P (module M00632, complete in this genome)
Step 1: D-Galactose <=> alpha-D-Galactose (R10619, EC 5.1.3.3). Catalysed by aldose 1-epimerase: galM (PM1034).
Step 2: alpha-D-Galactose => alpha-D-Galactose 1-phosphate. ATP + alpha-D-Galactose <=> ADP + alpha-D-Galactose 1-phosphate (R01092, EC 2.7.1.6). Catalysed by galactokinase: galK (PM1035).
Step 3: alpha-D-Galactose 1-phosphate + UDP-glucose <=> UDP-alpha-D-galactose + D-Glucose 1-phosphate. UDP-glucose + alpha-D-Galactose 1-phosphate <=> D-Glucose 1-phosphate + UDP-alpha-D-galactose (R00955, EC 2.7.7.12). Catalysed by UDPglucose--hexose-1-phosphate uridylyltransferase: galT (PM1036).
Step 4: UDP-alpha-D-galactose <=> UDP-glucose. UDP-glucose <=> UDP-alpha-D-galactose (R00291, EC 5.1.3.2). Catalysed by UDP-glucose 4-epimerase: galE (PM0286).

Further reactions
- D-Tagatose 6-phosphate <=> D-Tagatose 1,6-bisphosphate. D-Tagatose 6-phosphate + ATP <=> D-Tagatose 1,6-bisphosphate + ADP (R03236, EC 2.7.1.11). Catalysed by 6-phosphofructokinase 1: pfkA (PM0069).
- D-Tagatose 6-phosphate <=> D-Tagatose 1,6-bisphosphate. CTP + D-Tagatose 6-phosphate <=> CDP + D-Tagatose 1,6-bisphosphate (R03237, EC 2.7.1.11). Catalysed by 6-phosphofructokinase 1: pfkA.
- D-Tagatose 6-phosphate <=> D-Tagatose 1,6-bisphosphate. UTP + D-Tagatose 6-phosphate <=> UDP + D-Tagatose 1,6-bisphosphate (R03238, EC 2.7.1.11). Catalysed by 6-phosphofructokinase 1: pfkA.
- D-Tagatose 6-phosphate <=> D-Tagatose 1,6-bisphosphate. ITP + D-Tagatose 6-phosphate <=> IDP + D-Tagatose 1,6-bisphosphate (R03239, EC 2.7.1.11). Catalysed by 6-phosphofructokinase 1: pfkA.
- Sucrose => D-Glucose + D-Fructose. Sucrose + H2O <=> D-Fructose + D-Glucose (R00801, EC 3.2.1.26). Catalysed by beta-fructofuranosidase: scrB (PM1848).
- Raffinose => Melibiose. Raffinose + H2O <=> Melibiose + D-Fructose (R02410, EC 3.2.1.26). Catalysed by beta-fructofuranosidase: scrB.
- Stachyose => D-Gal alpha 1->6D-Gal alpha 1->6D-Glucose. Stachyose + H2O <=> D-Gal alpha 1->6D-Gal alpha 1->6D-Glucose + D-Fructose (R03635, EC 3.2.1.26). Catalysed by beta-fructofuranosidase: scrB.
- D-Glucose 1-phosphate <=> UDP-glucose. UTP + D-Glucose 1-phosphate <=> Diphosphate + UDP-glucose (R00289, EC 2.7.7.9). Catalysed by UTP--glucose-1-phosphate uridylyltransferase: galU (PM1289).

Modules complete in this genome
- Galactose degradation, Leloir pathway, galactose => alpha-D-glucose-1P (M00632)
- UDP-Gal biosynthesis, Gal => UDP-Gal (M00554)
